Peptide metabolism in Homo sapiens (part 1 of 2)
Subsystem of blankName (saracardoso/Metabolic_Models), a genome-scale metabolic model of Homo sapiens. It holds 242 reactions.

1. Metabolism (Formation/Degradation) of AlaArgCys (MAR10981)
   2 H2O + Alanyl-Arginyl-Cysteine → alanine + arginine + cysteine  (cytosol) Closed in the default model.

2. Metabolism (Formation/Degradation) of ArgAlaAla (MAR10987)
   arginine + D-alanyl-D-alanine → H2O + Arginyl-Alanyl-Alanine  (cytosol) Closed in the default model.

3. Metabolism (Formation/Degradation) of ArgGlyGly (MAR10997)
   arginine + Glycyl-Glycine → H2O + Arginyl-Glycyl-Glycine  (cytosol) Closed in the default model.

4. Metabolism (Formation/Degradation) of AlaArgGly (MAR10982)
   2 H2O + Alanyl-Arginyl-Glycine → alanine + arginine + glycine  (cytosol) Closed in the default model.

5. Metabolism (Formation/Degradation) of AlaAsnLeu (MAR10983)
   2 H2O + Alanyl-Asparaginyl-Leucine → alanine + asparagine + leucine  (cytosol) Closed in the default model.

6. Metabolism (Formation/Degradation) of AlaGlyLys (MAR10984)
   2 H2O + Alanyl-Glycyl-Lysine → alanine + glycine + lysine  (cytosol) Closed in the default model.

7. Metabolism (Formation/Degradation) of AlaHisAla (MAR10985)
   2 H2O + Alanyl-Histidyl-Alanine → 2 alanine + histidine  (cytosol) Closed in the default model.

8. Metabolism (Formation/Degradation) of AlaLysThr (MAR10986)
   2 H2O + Alanyl-Lysine-Threonine → alanine + lysine + threonine  (cytosol) Closed in the default model.

9. Metabolism (Formation/Degradation) of ArgAlaPhe (MAR10988)
   2 H2O + Arginyl-Alanine-Phenylalanine → alanine + arginine + phenylalanine  (cytosol) Closed in the default model.

10. Metabolism (Formation/Degradation) of ArgAlaThr (MAR10989)
   2 H2O + Arginyl-Alanyl-Threonine → alanine + arginine + threonine  (cytosol) Closed in the default model.

11. Metabolism (Formation/Degradation) of ArgArg (MAR10990)
   H2O + Arginyl-Arginine → 2 arginine  (cytosol) Closed in the default model.

12. Metabolism (Formation/Degradation) of ArgArgLys (MAR10991)
   2 H2O + Arginyl-Arginyl-Lysine → 2 arginine + lysine  (cytosol) Closed in the default model.

13. Metabolism (Formation/Degradation) of ArgArgMet (MAR10992)
   2 H2O + Arginyl-Arginyl-Metheonine → 2 arginine + methionine  (cytosol) Closed in the default model.

14. Metabolism (Formation/Degradation) of ArgCysGly (MAR10993)
   2 H2O + Arginyl-Cystinyl-Glycine → arginine + cysteine + glycine  (cytosol) Closed in the default model.

15. Metabolism (Formation/Degradation) of ArgCysSer (MAR10994)
   2 H2O + Arginyl-Cystinyl-Serine → arginine + cysteine + serine  (cytosol) Closed in the default model.

16. Metabolism (Formation/Degradation) of ArgGluGlu (MAR10995)
   2 H2O + Arginyl-Glutamyl-Glutamate → arginine + 2 glutamate  (cytosol) Closed in the default model.

17. Metabolism (Formation/Degradation) of ArgGluPro (MAR10996)
   2 H2O + Arginyl-Glutamyl-Proline → arginine + glutamate + proline  (cytosol) Closed in the default model.

18. Metabolism (Formation/Degradation) of ArgHisThr (MAR10998)
   2 H2O + Arginyl-Histidyl-Threonine → arginine + histidine + threonine  (cytosol) Closed in the default model.

19. Metabolism (Formation/Degradation) of ArgLeuPhe (MAR10999)
   2 H2O + Arginyl-Leucyl-Phenylalanine → arginine + leucine + phenylalanine  (cytosol) Closed in the default model.

20. Metabolism (Formation/Degradation) of ArgLysAsp (MAR11000)
   2 H2O + Arginyl-Lysyl-Aspartate → arginine + aspartate + lysine  (cytosol) Closed in the default model.

21. Metabolism (Formation/Degradation) of ArgPheArg (MAR11001)
   2 H2O + Arginyl-Phenylalanine-Arginine → 2 arginine + phenylalanine  (cytosol) Closed in the default model.

22. Metabolism (Formation/Degradation) of ArgProMet (MAR11002)
   2 H2O + Arginyl-Prolyl-Methionine → arginine + methionine + proline  (cytosol) Closed in the default model.

23. Metabolism (Formation/Degradation) of ArgProThr (MAR11003)
   2 H2O + Arginyl-Prolyl-Threonine → arginine + proline + threonine  (cytosol) Closed in the default model.

24. Metabolism (Formation/Degradation) of ArgSerSer (MAR11004)
   2 H2O + Arginyl-Seryl-Serine → arginine + 2 serine  (cytosol) Closed in the default model.

25. Metabolism (Formation/Degradation) of ArgtyrVal (MAR11005)
   2 H2O + Argtyrval → arginine + tyrosine + valine  (cytosol) Closed in the default model.

26. Metabolism (Formation/Degradation) of ArgValCys (MAR11006)
   2 H2O + Arginyl-Valyl-Cysteine → arginine + cysteine + valine  (cytosol) Closed in the default model.

27. Metabolism (Formation/Degradation) of ArgValTrp (MAR11007)
   2 H2O + Arginyl-Valyl-Tryptophan → arginine + tryptophan + valine  (cytosol) Closed in the default model.

28. Metabolism (Formation/Degradation) of TrpGlyLeu (MAR11177)
   tryptophan + Glycylleucine → H2O + Tryptophanyl-Glycyl-Leucine  (cytosol) Closed in the default model.

29. Metabolism (Formation/Degradation) of TrpGlyPhe (MAR11178)
   tryptophan + Glycyl-Phenylalanine → H2O + Tryptophanyl-Glycyl-Phenylalanine  (cytosol) Closed in the default model.

30. Metabolism (Formation/Degradation) of TrpProGly (MAR11188)
   tryptophan + L-Prolinylglycine → H+ + H2O + Tryptophanyl-Prolyl-Glycine  (cytosol) Closed in the default model.

31. Metabolism (Formation/Degradation) of AsnAsnArg (MAR11008)
   2 H2O + Asparaginyl-Asparaginyl-Arginine → arginine + 2 asparagine  (cytosol) Closed in the default model.

32. Metabolism (Formation/Degradation) of AsnCysCys (MAR11009)
   2 H2O + Asparaginyl-Cysteinyl-Cysteine → asparagine + 2 cysteine  (cytosol) Closed in the default model.

33. Metabolism (Formation/Degradation) of AsnMetPro (MAR11010)
   2 H2O + Asparaginyl-Methionyl-Proline → asparagine + methionine + proline  (cytosol) Closed in the default model.

34. Metabolism (Formation/Degradation) of AsnPheAsp (MAR11011)
   2 H2O + Asparaginyl-Phenylalanyl-Aspartate → asparagine + aspartate + phenylalanine  (cytosol) Closed in the default model.

35. Metabolism (Formation/Degradation) of AsnPheCys (MAR11012)
   2 H2O + Asparaginyl-Phenylalanyl-Cysteine → asparagine + cysteine + phenylalanine  (cytosol) Closed in the default model.

36. Metabolism (Formation/Degradation) of AsntyrGly (MAR11013)
   2 H2O + Asparaginyl-Tyrosyl-Glycine → asparagine + glycine + tyrosine  (cytosol) Closed in the default model.

37. Metabolism (Formation/Degradation) of AsntyrPhe (MAR11014)
   2 H2O + Asparaginyl-Tyrosyl-Phenylalanine → asparagine + phenylalanine + tyrosine  (cytosol) Closed in the default model.

38. Metabolism (Formation/Degradation) of AsntyrThr (MAR11015)
   2 H2O + Asparaginyl-Tyrosyl-Threonine → asparagine + threonine + tyrosine  (cytosol) Closed in the default model.

39. Metabolism (Formation/Degradation) of AspAlaArg (MAR11016)
   2 H2O + Asparaginyl-Alanyl-Arginine → alanine + arginine + aspartate  (cytosol) Closed in the default model.

40. Metabolism (Formation/Degradation) of AspAsnGlu (MAR11017)
   2 H2O + Aspartyl-Asparaginyl-Glutamate → asparagine + aspartate + glutamate  (cytosol) Closed in the default model.

41. Metabolism (Formation/Degradation) of AspGlu (MAR11018)
   H2O + Aspartyl-Glutamate → aspartate + glutamate  (cytosol) Closed in the default model.

42. Metabolism (Formation/Degradation) of AspGluPro (MAR11019)
   2 H2O + Aspartyl-Glutamyl-Proline → aspartate + glutamate + proline  (cytosol) Closed in the default model.

43. Metabolism (Formation/Degradation) of AspGluTrp (MAR11020)
   2 H2O + Aspartyl-Glutamyl-Tryptophan → aspartate + glutamate + tryptophan  (cytosol) Closed in the default model.

44. Metabolism (Formation/Degradation) of AspHisCys (MAR11021)
   2 H2O + Aspartyl-Histidyl-Cysteine → aspartate + cysteine + histidine  (cytosol) Closed in the default model.

45. Metabolism (Formation/Degradation) of AspHisPro (MAR11022)
   2 H2O + Aspartyl-Histidyl-Proline → aspartate + histidine + proline  (cytosol) Closed in the default model.

46. Metabolism (Formation/Degradation) of AspLysGlu (MAR11023)
   2 H2O + Aspartyl-Lysyl-Glutamate → aspartate + glutamate + lysine  (cytosol) Closed in the default model.

47. Metabolism (Formation/Degradation) of AspLysHis (MAR11024)
   2 H2O + Aspartyl-Lysyl-Histidine → aspartate + histidine + lysine  (cytosol) Closed in the default model.

48. Metabolism (Formation/Degradation) of AspMetAsp (MAR11025)
   2 H2O + Aspartyl-Methionyl-Aspartate → 2 aspartate + methionine  (cytosol) Closed in the default model.

49. Metabolism (Formation/Degradation) of AspProLys (MAR11026)
   2 H2O + Aspartyl-Prolyl-Lysine → aspartate + lysine + proline  (cytosol) Closed in the default model.

50. Metabolism (Formation/Degradation) of AspValAsn (MAR11027)
   2 H2O + Aspartyl-Valyl-Asparagine → asparagine + aspartate + valine  (cytosol) Closed in the default model.

51. Metabolism (Formation/Degradation) of CysAsnMet (MAR11028)
   2 H2O + Cystyl-Asparaginyl-Methionine → asparagine + cysteine + methionine  (cytosol) Closed in the default model.

52. Metabolism (Formation/Degradation) of CysAspPhe (MAR11029)
   2 H2O + Cystyl-Aspartyl-Phenylalanine → aspartate + cysteine + phenylalanine  (cytosol) Closed in the default model.

53. Metabolism (Formation/Degradation) of CysCys (MAR11030)
   H2O + Cystyl-Cysteine → 2 cysteine  (cytosol) Closed in the default model.

54. Metabolism (Formation/Degradation) of CysGlnMet (MAR11031)
   2 H2O + Cystyl-Glutaminyl-Methionine → cysteine + glutamine + methionine  (cytosol) Closed in the default model.

55. Metabolism (Formation/Degradation) of CysGluHis (MAR11032)
   2 H2O + Cystyl-Glutamyl-Histidine → cysteine + glutamate + histidine  (cytosol) Closed in the default model.

56. Metabolism (Formation/Degradation) of CysGluTrp (MAR11033)
   2 H2O + Cystyl-Glutamyl-Tryptophan → cysteine + glutamate + tryptophan  (cytosol) Closed in the default model.

57. Metabolism (Formation/Degradation) of CysLeuThr (MAR11034)
   2 H2O + Cystyl-Leucyl-Threonine → cysteine + leucine + threonine  (cytosol) Closed in the default model.

58. Metabolism (Formation/Degradation) of CysSerMet (MAR11035)
   2 H2O + Cystyl-Seryl-Methionine → cysteine + methionine + serine  (cytosol) Closed in the default model.

59. Metabolism (Formation/Degradation) of CystyrAsn (MAR11036)
   2 H2O + Cystyl-Tyrosyl-Asparagine → asparagine + cysteine + tyrosine  (cytosol) Closed in the default model.

60. Metabolism (Formation/Degradation) of GlnAsnGln (MAR11037)
   2 H2O + Glutaminyl-Asparaginyl-Glutamine → asparagine + 2 glutamine  (cytosol) Closed in the default model.

61. Metabolism (Formation/Degradation) of GlnHisHis (MAR11038)
   2 H2O + Glutaminyl-Histidyl-Histidine → glutamine + 2 histidine  (cytosol) Closed in the default model.

62. Metabolism (Formation/Degradation) of GlnHisLys (MAR11039)
   2 H2O + Glutaminyl-Histidyl-Lysine → glutamine + histidine + lysine  (cytosol) Closed in the default model.

63. Metabolism (Formation/Degradation) of GlnLysLys (MAR11040)
   2 H2O + Glutaminyl-Lysyl-Lysine → glutamine + 2 lysine  (cytosol) Closed in the default model.

64. Metabolism (Formation/Degradation) of GlnLysTrp (MAR11041)
   2 H2O + Glutaminyl-Lysyl-Tryptophan → glutamine + lysine + tryptophan  (cytosol) Closed in the default model.

65. Metabolism (Formation/Degradation) of GlnProGlu (MAR11042)
   2 H2O + Glutaminyl-Prolyl-Glutamate → glutamate + glutamine + proline  (cytosol) Closed in the default model.

66. Metabolism (Formation/Degradation) of GlnTrpGlu (MAR11043)
   2 H2O + Glutaminyl-Tryptophanyl-Glutamate → glutamate + glutamine + tryptophan  (cytosol) Closed in the default model.

67. Metabolism (Formation/Degradation) of GlntyrLeu (MAR11044)
   2 H2O + Glutaminyl-Tyrosyl-Leucine → glutamine + leucine + tyrosine  (cytosol) Closed in the default model.

68. Metabolism (Formation/Degradation) of GluArgLeu (MAR11045)
   2 H2O + Glutaminyl-Arginyl-Leucine → arginine + glutamate + leucine  (cytosol) Closed in the default model.

69. Metabolism (Formation/Degradation) of GluAsnLeu (MAR11046)
   2 H2O + Glutaminyl-Asparaginyl-Leucine → asparagine + glutamate + leucine  (cytosol) Closed in the default model.

70. Metabolism (Formation/Degradation) of GluGlu (MAR11047)
   H2O + Glutamyl-Glutamate → 2 glutamate  (cytosol) Closed in the default model.

71. Metabolism (Formation/Degradation) of GluIleLys (MAR11048)
   2 H2O + Glutamyl-Isoleucyl-Lysine → glutamate + isoleucine + lysine  (cytosol) Closed in the default model.

72. Metabolism (Formation/Degradation) of GluLeu (MAR11049)
   H2O + Glutamyl-Leucine → glutamate + leucine  (cytosol) Closed in the default model.

73. Metabolism (Formation/Degradation) of GluMet (MAR11050)
   H2O + Glutamyl-Methionine → glutamate + methionine  (cytosol) Closed in the default model.

74. Metabolism (Formation/Degradation) of GluMetHis (MAR11051)
   2 H2O + Glutamyl-Methioninyl-Histidine → glutamate + histidine + methionine  (cytosol) Closed in the default model.

75. Metabolism (Formation/Degradation) of GluThr (MAR11052)
   H2O + Glutamyl-Threonine → glutamate + threonine  (cytosol) Closed in the default model.

76. Metabolism (Formation/Degradation) of GluThrLys (MAR11053)
   2 H2O + Glutamyl-Threonyl-Lysine → glutamate + lysine + threonine  (cytosol) Closed in the default model.

77. Metabolism (Formation/Degradation) of GluTrpAla (MAR11054)
   2 H2O + Glutamyl-Tryptophanyl-Alanine → alanine + glutamate + tryptophan  (cytosol) Closed in the default model.

78. Metabolism (Formation/Degradation) of GlyHisAsn (MAR11055)
   2 H2O + Glycyl-Histidyl-Asparagine → asparagine + glycine + histidine  (cytosol) Closed in the default model.

79. Metabolism (Formation/Degradation) of GlyHisLys (MAR11056)
   2 H2O + Glycyl-Histidyl-Lysine → glycine + histidine + lysine  (cytosol) Closed in the default model.

80. Metabolism (Formation/Degradation) of GlyLysCys (MAR11057)
   2 H2O + Glycyl-Lysyl-Cysteine → cysteine + glycine + lysine  (cytosol) Closed in the default model.

81. Metabolism (Formation/Degradation) of GlyLysPhe (MAR11058)
   2 H2O + Glycyl-Lysyl-Phenylalanine → glycine + lysine + phenylalanine  (cytosol) Closed in the default model.

82. Metabolism (Formation/Degradation) of GlytyrLys (MAR11059)
   2 H2O + Glycyl-Tyrosyl-Lysine → glycine + lysine + tyrosine  (cytosol) Closed in the default model.

83. Metabolism (Formation/Degradation) of GlyValHis (MAR11060)
   2 H2O + Glycyl-Valyl-Histidine → glycine + histidine + valine  (cytosol) Closed in the default model.

84. Metabolism (Formation/Degradation) of HisArgCys (MAR11061)
   2 H2O + Histidyl-Arginyl-Cysteine → arginine + cysteine + histidine  (cytosol) Closed in the default model.

85. Metabolism (Formation/Degradation) of HisArgSer (MAR11062)
   2 H2O + Histidyl-Arginyl-Serine → arginine + histidine + serine  (cytosol) Closed in the default model.

86. Metabolism (Formation/Degradation) of HisAsp (MAR11063)
   H2O + Histidyl-Aspartate → aspartate + histidine  (cytosol) Closed in the default model.

87. Metabolism (Formation/Degradation) of HisCysCys (MAR11064)
   2 H2O + Histidyl-Cystyl-Cysteine → 2 cysteine + histidine  (cytosol) Closed in the default model.

88. Metabolism (Formation/Degradation) of HisGlnAla (MAR11065)
   2 H2O + Histidyl-Glutaminyl-Alanine → alanine + glutamine + histidine  (cytosol) Closed in the default model.

89. Metabolism (Formation/Degradation) of HisGlu (MAR11066)
   H2O + Histidyl-Glutamate → glutamate + histidine  (cytosol) Closed in the default model.

90. Metabolism (Formation/Degradation) of HisGluGln (MAR11067)
   2 H2O + Histidyl-Glutamyl-Glutamine → glutamate + glutamine + histidine  (cytosol) Closed in the default model.

91. Metabolism (Formation/Degradation) of HisGlyLys (MAR11068)
   2 H2O + Histidyl-Lysyl-Lysine → glycine + histidine + lysine  (cytosol) Closed in the default model.

92. Metabolism (Formation/Degradation) of HisHisLys (MAR11069)
   2 H2O + Histidyl-Histidyl-Lysine → 2 histidine + lysine  (cytosol) Closed in the default model.

93. Metabolism (Formation/Degradation) of HisLysAla (MAR11070)
   2 H2O + Histidyl-Lysyl-Alanine → alanine + histidine + lysine  (cytosol) Closed in the default model.

94. Metabolism (Formation/Degradation) of HisLysGlu (MAR11071)
   2 H2O + Histidyl-Lysyl-Glutamate → glutamate + histidine + lysine  (cytosol) Closed in the default model.

95. Metabolism (Formation/Degradation) of HisLysIle (MAR11072)
   2 H2O + Histidyl-Lysyl-Isoleucine → histidine + isoleucine + lysine  (cytosol) Closed in the default model.

96. Metabolism (Formation/Degradation) of HisLysThr (MAR11073)
   2 H2O + Histidyl-Lysyl-Threonine → histidine + lysine + threonine  (cytosol) Closed in the default model.

97. Metabolism (Formation/Degradation) of HisLysVal (MAR11074)
   2 H2O + Histidyl-Lysyl-Valine → histidine + lysine + valine  (cytosol) Closed in the default model.

98. Metabolism (Formation/Degradation) of HisMet (MAR11075)
   H2O + Histidyl-Methionine → histidine + methionine  (cytosol) Closed in the default model.

99. Metabolism (Formation/Degradation) of HisMetGln (MAR11076)
   2 H2O + Histidyl-Methionyl-Glutamine → glutamine + histidine + methionine  (cytosol) Closed in the default model.

100. Metabolism (Formation/Degradation) of HisPheArg (MAR11077)
   2 H2O + Histidyl-Phenylalanyl-Arginine → arginine + histidine + phenylalanine  (cytosol) Closed in the default model.

101. Metabolism (Formation/Degradation) of HisProLys (MAR11078)
   2 H2O + Histidyl-Prolyl-Lysine → histidine + lysine + proline  (cytosol) Closed in the default model.

102. Metabolism (Formation/Degradation) of HisTrpHis (MAR11079)
   2 H2O + Histidyl-Tryptophanyl-Histidine → 2 histidine + tryptophan  (cytosol) Closed in the default model.

103. Metabolism (Formation/Degradation) of IleArgIle (MAR11080)
   2 H2O + Isoleucyl-Arginyl-Isoleucine → arginine + 2 isoleucine  (cytosol) Closed in the default model.

104. Metabolism (Formation/Degradation) of IleAsnHis (MAR11081)
   2 H2O + Isoleucyl-Asparaginyl-Histidine → asparagine + histidine + isoleucine  (cytosol) Closed in the default model.

105. Metabolism (Formation/Degradation) of IleAsp (MAR11082)
   H2O + Isolecyl-Aspartate → aspartate + isoleucine  (cytosol) Closed in the default model.

106. Metabolism (Formation/Degradation) of IleGlnGlu (MAR11083)
   2 H2O + Isolecyl-Glutaminyl-Glutamate → glutamate + glutamine + isoleucine  (cytosol) Closed in the default model.

107. Metabolism (Formation/Degradation) of IleGlyArg (MAR11084)
   2 H2O + Isolecyl-Glycyl-Arginine → arginine + glycine + isoleucine  (cytosol) Closed in the default model.

108. Metabolism (Formation/Degradation) of IleProLys (MAR11085)
   2 H2O + Isolecyl-Prolyl-Lysine → isoleucine + lysine + proline  (cytosol) Closed in the default model.

109. Metabolism (Formation/Degradation) of IleSerArg (MAR11086)
   2 H2O + Isolecyl-Seryl-Arginine → arginine + isoleucine + serine  (cytosol) Closed in the default model.

110. Metabolism (Formation/Degradation) of IleTrptyr (MAR11087)
   2 H2O + Isolecyl-Tryptophanyl-Tyrosine → isoleucine + tryptophan + tyrosine  (cytosol) Closed in the default model.

111. Metabolism (Formation/Degradation) of LeuAlaArg (MAR11088)
   2 H2O + Leucyl-Alanyl-Arginine → alanine + arginine + leucine  (cytosol) Closed in the default model.

112. Metabolism (Formation/Degradation) of LeuAsnAsp (MAR11089)
   2 H2O + Leucyl-Asparaginyl-Aspartate → asparagine + aspartate + leucine  (cytosol) Closed in the default model.

113. Metabolism (Formation/Degradation) of LeuAspLys (MAR11090)
   2 H2O + Leucyl-Aspartyl-Lysine → aspartate + leucine + lysine  (cytosol) Closed in the default model.

114. Metabolism (Formation/Degradation) of LeuLeuTrp (MAR11091)
   2 H2O + Leucyl-Leucyl-Tryptophan → 2 leucine + tryptophan  (cytosol) Closed in the default model.

115. Metabolism (Formation/Degradation) of LeuPro (MAR11092)
   H2O + Leucyl-Proline → leucine + proline  (cytosol) Closed in the default model.

116. Metabolism (Formation/Degradation) of LeuProArg (MAR11093)
   2 H2O + Leucyl-Prolyl-Arginine → arginine + leucine + proline  (cytosol) Closed in the default model.

117. Metabolism (Formation/Degradation) of LeuSerTrp (MAR11094)
   2 H2O + Leucyl-Seryl-Tryptophan → leucine + serine + tryptophan  (cytosol) Closed in the default model.

118. Metabolism (Formation/Degradation) of LeuTrp (MAR11095)
   H2O + Leucyl-Tryptophan → leucine + tryptophan  (cytosol) Closed in the default model.

119. Metabolism (Formation/Degradation) of LeuTrpArg (MAR11096)
   2 H2O + Leucyl-Tryptophanyl-Arginine → arginine + leucine + tryptophan  (cytosol) Closed in the default model.

120. Metabolism (Formation/Degradation) of Leutyrtyr (MAR11097)
   2 H2O + Leucyl-Tyrosyl-Tyrosine → leucine + 2 tyrosine  (cytosol) Closed in the default model.

121. Metabolism (Formation/Degradation) of LeuVal (MAR11098)
   H2O + Leucyl-Valine → leucine + valine  (cytosol) Closed in the default model.

122. Metabolism (Formation/Degradation) of LysArgLeu (MAR11099)
   H+ + 2 H2O + Lysyl-Arginyl-Leucine → arginine + leucine + lysine  (cytosol) Closed in the default model.

123. Metabolism (Formation/Degradation) of LysCysHis (MAR11100)
   2 H2O + Lysyl-Cysteinyl-Histidine → cysteine + histidine + lysine  (cytosol) Closed in the default model.